SRR9206142.asm1 (Gibbons-Lab/2021_microbiome_course_data): Fatty Acid Degradation
Organism: an organism or community that the file does not name
6 reactions and 8 genes.
The model file names no subsystems; reactions are grouped by the subsystem or pathway that their identifiers have in BiGG, VMH, KEGG or MetaCyc, so a group may be only a fragment of its pathway.

1. Acyl-CoA dehydrogenase (butanoyl-CoA), EC 1.3.1.44, 1.3.1.9, 1.3.99.2
   Crotonoyl-CoA + H+ + NADH => Butanoyl-CoA + NAD+  (cytosol)
   Genes: k141_1207_278
   KEGG R01171; MetaNetX MNXR95305

2. Acyl-CoA dehydrogenase (hexanoyl-CoA), EC 1.3.1.44
   H+ + Trans-Hex-2-enoyl-CoA + NADH <=> Hexanoyl-CoA (n-C6:0CoA) + NAD+  (cytosol)
   Genes: k141_1207_278
   MetaNetX MNXR95308

3. Acyl-CoA dehydrogenase (octanoyl-CoA), EC 1.3.99.3
   NAD+ + Octanoyl-CoA (n-C8:0CoA) <=> H+ + NADH + Trans-Oct-2-enoyl-CoA  (cytosol)
   Genes: k141_1207_278
   MetaNetX MNXR95310

4. Fatty acid  CoA ligase  tetradecanoate
   ATP + CoA + Tetradecanoate (n-C14:0) => AMP + Diphosphate + Tetradecanoyl-CoA (n-C14:0CoA)  (cytosol)
   Genes: k141_1021_15 or k141_1444_2 or k141_2225_6 or k141_2225_82 or k141_318_87 or k141_64_19
   MetaNetX MNXR99145

5. Acyl-CoA dehydrogenase (tetradecanoyl-CoA), EC 1.3.99.3
   NAD+ + Tetradecanoyl-CoA (n-C14:0CoA) <=> H+ + NADH + Trans-Tetradec-2-enoyl-CoA  (cytosol)
   Genes: k141_1207_278
   MetaNetX MNXR95315

6. HBCH
   (S)-3-Hydroxybutanoyl-CoA + 4 H+ => Crotonyl-CoA + H2O  (cytosol)
   Genes: k141_889_80